# De Novo Triacylglycerol Biosynthesis TG(20:2(11Z,14Z)/22:1(13Z)/20:5(5Z,8Z,11Z,14Z,17Z)) (SMP0034766, PW035668)

Organism: Homo sapiens
Category: Metabolic

## Summary
A triglyceride (TG, triacylglycerol, TAG, or triacylglyceride) is an ester derived from glycerol and three fatty acids. Triglycerides are the main constituents of body fat in humans and other animals, as well as vegetable fat. They are also present in the blood to enable the bidirectional transference of adipose fat and blood glucose from the liver, and are a major component of human skin oils. (Wikipedia) De novo biosynthesis of triglycerides is also known as the phosphatidic acid pathway, and it is mainly associated with the liver and adipose tissue. All membrane-localized enzymes are coloured dark green in the image. First, dihydroxyacetone phosphate (or glycerone phosphate) from glycolysis is used by the cytosolic enzyme glycerol-3-phosphate dehydrogenase [NAD(+)] to synthesize sn-glycerol 3-phosphate. Second, the mitochondrial outer membrane enzyme glycerol-3-phosphate acyltransferase esterifies an acyl-group to the sn-1 position of sn-glycerol 3-phosphate to form 1-acyl-sn-glycerol 3-phosphate (lysophosphatidic acid or LPA). The next three steps are localized to the endoplasmic reticulum membrane. The enzyme 1-acyl-sn-glycerol-3-phosphate acyltransferase converts LPA into phosphatidic acid (1,2-diacyl-sn-glycerol 3-phosphate) by esterifying an acyl-group to the sn-2 position of the glycerol backbone. Next, magnesium-dependent phosphatidate phosphatase catalyzes the conversion of phosphatidic acid into diacylglycerol. Last, the enzyme diacylglycerol O-acyltransferase synthesizes triacylglycerol from diacylglycerol and a fatty acyl-CoA.

## Steps
1. NADH + Dihydroxyacetone phosphate + Hydrogen Ion => NAD + Glycerol 3-phosphate; enzyme: Glycerol-3-phosphate dehydrogenase [NAD(+)], cytoplasmic (GPD1)
2. Eicosadienoyl-CoA + Glycerol 3-phosphate => Coenzyme A + LPA(20:2(11Z,14Z)/0:0); enzyme: Glycerol-3-phosphate acyltransferase 1, mitochondrial (GPAM)
3. LPA(20:2(11Z,14Z)/0:0) + Erucoyl-CoA => Coenzyme A + PA(20:2(11Z,14Z)/22:1(13Z)); enzyme: 1-acyl-sn-glycerol-3-phosphate acyltransferase alpha (AGPAT1)
4. Water + PA(20:2(11Z,14Z)/22:1(13Z)) => DG(20:2(11Z,14Z)/22:1(13Z)/0:0) + Phosphate; enzyme: Phosphatidate phosphatase LPIN1 (LPIN1)
5. DG(20:2(11Z,14Z)/22:1(13Z)/0:0) + Eicosapentaenoyl-CoA => Coenzyme A + TG(20:2(11Z,14Z)/22:1(13Z)/20:5(5Z,8Z,11Z,14Z,17Z)); enzyme: Diacylglycerol O-acyltransferase 1 (DGAT1)

## Linked pathways
Glycolysis via Dihydroxyacetone phosphate

## Proteins
Glycerol-3-phosphate acyltransferase 1, mitochondrial (GPAM, Q9HCL2); Glycerol-3-phosphate dehydrogenase [NAD(+)], cytoplasmic (GPD1, P21695); 1-acyl-sn-glycerol-3-phosphate acyltransferase alpha (AGPAT1, Q99943); Diacylglycerol O-acyltransferase 1 (DGAT1, O75907); Phosphatidate phosphatase LPIN1 (LPIN1, Q14693)

## Metabolites
Coenzyme A; DG(20:2(11Z,14Z)/22:1(13Z)/0:0); Dihydroxyacetone phosphate; Eicosadienoyl-CoA; Eicosapentaenoyl-CoA; Erucoyl-CoA; Glycerol 3-phosphate; Hydrogen Ion; LPA(20:2(11Z,14Z)/0:0); NAD; NADH; PA(20:2(11Z,14Z)/22:1(13Z)); Phosphate; TG(20:2(11Z,14Z)/22:1(13Z)/20:5(5Z,8Z,11Z,14Z,17Z)); Water

## References
PMID 18238778, PMID 21873652, PMID 16214399, PMID 8944226, PMID 24549054, PMID 7772607, PMID 14702039, PMID 17974005